One subsystem of KBase model GCF_000012905.2, a genome-scale metabolic model of Cereibacter sphaeroides 2.4.1: 3 reactions and 5 genes.
The model file names no subsystems; reactions are grouped by the subsystem or pathway that their identifiers have in BiGG, VMH, KEGG or MetaCyc, so a group may be only a fragment of its pathway.

1. (S)-3-Hydroxybutanoyl-CoA:NADP+ oxidoreductase, EC 1.1.1.157
   NADP + (S)-3-Hydroxybutyryl-CoA ⇌ NADPH + H+ + Acetoacetyl-CoA  (cytosol)
   Genes: RSP_1687

2. 4-Carboxymuconolactone carboxy-lyase, EC 4.1.1.44
   H+ + 4-Carboxymuconolactone → CO2 + 3-oxoadipate-enol-lactone  (cytosol)
   Genes: RSP_2524

3. 4-Carboxymethylbut-3-en-4-olide enol-lactonohydrolase, EC 3.1.1.24
   H2O + 3-oxoadipate-enol-lactone → H+ + 3-Oxoadipate  (cytosol)
   Genes: RSP_3962 and RSP_0011 and RSP_2251

Genes: RSP_1687, RSP_2524, RSP_3962, RSP_0011, RSP_2251

Subsystem: Benzoate degradation